flavin biosynthesis III (fungi) in Isoalcanivorax pacificus
Subsystem of Alcanivorax-pacificus (paromita98/RECONSTRUCTION-OF-GENOME-SCALE-METABOLIC-MODEL), a genome-scale metabolic model of Isoalcanivorax pacificus. It holds 9 reactions and 4 genes.

reaction | equation | compartment | EC | gene rule | PMID
rxn00300_c0: GTP 7,8-8,9-dihydrolase (diphosphate-forming) | 3 H2O + GTP → PPi + 3 H+ + Formate + 2,5-Diamino-6-(5'-phosphoribosylamino)-4-pyrimidineone | cytosol | 3.5.4.25 | NZ_CP004387_1_3504761_3503655 | -
rxn02475_c0: 2,5-Diamino-6-hydroxy-4-(5-phosphoribosylamino)-pyrimidine 2-aminohydrolase | H2O + H+ + 2,5-Diamino-6-(5'-phosphoribosylamino)-4-pyrimidineone → NH3 + 5-Amino-6--5-phosphoribosylaminouracil | cytosol | 3.5.4.26 | NZ_CP004387_1_3506559_3505501 | -
rxn05040_c0: D-ribulose 5-phosphate formate-lyase (L-3,4-dihydroxybutan-2-one 4-phosphate-forming) | D-Ribulose5-phosphate → H+ + Formate + 3-4-dihydroxy-2-butanone4-phosphate | cytosol | 4.1.99.12 | NZ_CP004387_1_3504758_3503670 | -
rxn03080_c0: 5-amino-6-(D-ribitylamino)uracil butanedionetransferase | 4--1-D-Ribitylamino-5-aminouracil + 3-4-dihydroxy-2-butanone4-phosphate ⇌ 2 H2O + Phosphate + H+ + 6-7-Dimethyl-8--1-D-ribityllumazine | cytosol | 2.5.1.78 | NZ_CP004387_1_3499142_3498684 | -
rxn00048_c0: 6,7-Dimethyl-8-(1-D-ribityl)lumazine:6,7-dimethyl-8-(1-D-ribityl)lumazine 2,3-butanediyltransferase | H+ + 2 6-7-Dimethyl-8--1-D-ribityllumazine → Riboflavin + 4--1-D-Ribitylamino-5-aminouracil | cytosol | 2.5.1.9 | - | -
rxn00392_c0: ATP:riboflavin 5'-phosphotransferase | Riboflavin + ATP → H+ + ADP + FMN | cytosol | 2.7.1.26 | - | -
rxn00122_c0: ATP:FMN adenylyltransferase | ATP + FMN ⇌ PPi + FAD | cytosol | 2.7.7.2 | - | -
rxn10506_c0: 2,5-diamino-6-ribitylamino-4(3H)-pyrimidinone 5'-phosphate deaminase | H2O + H+ + 2,5-diamino-6-ribitylamino-4(3H)-pyrimidinone 5'-phosphate → NH3 + 5-Amino-6--5-phosphoribitylaminouracil | cytosol | 3.5.4.26 | NZ_CP004387_1_3506559_3505501 | -
rxn05039_c0: pyrimidine phosphatase | H2O + 5-Amino-6--5-phosphoribitylaminouracil → Phosphate + 4--1-D-Ribitylamino-5-aminouracil | cytosol | 3.1.3.104 | - | -